Riboflavin metabolism in an organism or community that the file does not name
Subsystem of pruned_model (marichards/methanococcus), a genome-scale metabolic model of an organism or community that the file does not name. It holds 9 reactions and 4 genes.
The model file names no subsystems; reactions are grouped by the subsystem or pathway that their identifiers have in BiGG, VMH, KEGG or MetaCyc, so a group may be only a fragment of its pathway.

- NADP + 5-Amino-6-5-phosphoribitylaminouracil <=> H + NADPH + 5-Amino-6-5-phosphoribosylaminouracil in the cytosol. 5-amino-6-(5-phosphoribitylamino)uracil:NADP+ 1'-oxidoreductase (EC 1.1.1.193), encoded by fig|267377.1.peg.1348.
- D-Ribulose5-phosphate => H + Formate + 3-4-dihydroxy-2-butanone4-phosphate in the cytosol. 3,4-Dihydroxy-2-butanone 4-phosphate synthase (EC 4.1.99.12), encoded by unknown gene and fig|267377.1.peg.183.
- 4-1-D-Ribitylamino-5-aminouracil + 3-4-dihydroxy-2-butanone4-phosphate <=> H + 2 H2O + Phosphate + 6-7-Dimethyl-8-1-D-ribityllumazine in the cytosol. 6,7-Dimethyl-8-(1-D-ribityl)lumazine:6,7-dimethyl-8-(1-D-ribityl) (EC 2.5.1.78), encoded by fig|267377.1.peg.50.
- 2 6-7-Dimethyl-8-1-D-ribityllumazine => 4-1-D-Ribitylamino-5-aminouracil + Riboflavin in the cytosol. 6,7-Dimethyl-8-(1-D-ribityl)lumazine:6,7-dimethyl-8-(1-D-ribityl) (EC 2.5.1.9), encoded by fig|267377.1.peg.180.
- Riboflavin + ATP => ADP + FMN in the cytosol. ATP:riboflavin 5'-phosphotransferase (EC 2.7.1.26), encoded by unknown gene.
- ATP + FMN => PPi + FAD in the cytosol. ATP:FMN adenylyltransferase (EC 2.7.7.2), encoded by unknown gene.
- 3 H2O + GTP => H + Formate + PPi + 2_5-Diamino-6-5'-phosphoribosylamino-4-pyrimidineone in the cytosol. GTP 7,8-8,9-dihydrolase (pyrophosphate-forming) (EC 3.5.4.25), encoded by fig|267377.1.peg.183.
- H + H2O + 2_5-Diamino-6-5'-phosphoribosylamino-4-pyrimidineone => NH3 + 5-Amino-6-5-phosphoribosylaminouracil in the cytosol. 2,5-Diamino-6-hydroxy-4-(5-phosphoribosylamino)-pyrimidine (EC 3.5.4.26), encoded by unknown gene and fig|267377.1.peg.1348.
- H2O + 5-Amino-6-5-phosphoribitylaminouracil => H + Phosphate + 4-1-D-Ribitylamino-5-aminouracil in the cytosol. pyrimidine phosphatase (EC 3.1.3.-, 3.1.3.104), encoded by unknown gene.

Genes: fig|267377.1.peg.180, fig|267377.1.peg.1348, fig|267377.1.peg.50, fig|267377.1.peg.183